CoA synthesis in Campylobacter coli 84 2
Subsystem of AGORA2 Campylobacter coli 84 2, a genome-scale metabolic model of Campylobacter coli 84 2, version 2.01. It holds 12 reactions and 11 genes.

- apoprotein + CoA -> acyl carrier protein + H+ + adenosine 3,5-bismonophosphate(4-) in the cytosol. acyl-carrier protein synthase (EC 2.7.8.7), encoded by CCO12_RS02370.
- ATP + pantetheine <-> ADP + H+ + Pantetheine 4-phosphate in the cytosol. ATP:Pantothenate 4-Phosphotransferase (EC 2.7.1.33), encoded by 887287.3.316_9.peg.
- ATP + H+ + Pantetheine 4-phosphate -> Dephospho-CoA + Diphosphate in the cytosol. Phosphopantetheine Adenylyltransferase (Ec 2.7.7.3), encoded by 887287.3.1402_15.peg.
- ATP + Dephospho-CoA -> ADP + CoA + H+ in the cytosol. Dephospho Coenzyme A Kinase (EC 2.7.1.24), encoded by 887287.3.1080_12.peg.
- 2-Dehydropantoate <-> 3-methyl-2-oxobutanoate + formaldehyde in the cytosol. 2 dehydropantoate formaldehyde lyase 3 methyl 2 oxobutanoate forming, encoded by CCO12_RS05135.
- 3-methyl-2-oxobutanoate + H2O + 5,10-Methylenetetrahydrofolate -> 2-Dehydropantoate + 5,6,7,8-Tetrahydrofolate in the cytosol. 3-methyl-2-oxobutanoate hydroxymethyltransferase (EC 2.1.2.11), encoded by 887287.3.792.peg.
- 2-Dehydropantoate + H+ + NADPH <-> NADP+ + (R)-Pantoate in the cytosol. 2 dehydropantoate 2 reductase (EC 1.1.1.169), encoded by CCO12_RS03860 or ilvC.
- beta-alanine + ATP + (R)-Pantoate -> AMP + H+ + (R)-Pantothenate + Diphosphate in the cytosol. pantothenate synthase (EC 6.3.2.1), encoded by 887287.3.791.peg.
- ATP + (R)-Pantothenate -> D-4-Phosphopantothenate + ADP + H+ in the cytosol. Pantothenate Kinase (EC 2.7.1.33), encoded by 887287.3.316_9.peg.
- D-4-Phosphopantothenate + ATP + L-cysteine -> N-((R)-4-Phosphopantothenoyl)-L-cysteine + AMP + H+ + Diphosphate in the cytosol. Phosphopantothenate-Cysteine Ligase (EC 6.3.2.-, 6.3.2.5), encoded by CCO12_RS02085.
- N-((R)-4-Phosphopantothenoyl)-L-cysteine + H+ -> CO2 + Pantetheine 4-phosphate in the cytosol. Phosphopantothenoylcysteine Decarboxylase (EC 4.1.1.36), encoded by 887287.3.1262.peg.
- D-4-Phosphopantothenate + CTP + L-cysteine -> N-((R)-4-Phosphopantothenoyl)-L-cysteine + CMP + H+ + Diphosphate in the cytosol. (R)-4-Phosphopantothenate:L-Cysteine Ligase Ec:6.3.2.5, encoded by 887287.3.1262.peg.

Genes: CCO12_RS05135, CCO12_RS02370, 887287.3.1080_12.peg, CCO12_RS03860, ilvC, 887287.3.792.peg, 887287.3.791.peg, 887287.3.316_9.peg, 887287.3.1262.peg, CCO12_RS02085, 887287.3.1402_15.peg